Pathway: Pyruvate metabolism - Campylobacter jejuni subsp. jejuni 00-2544
KEGG pathway cjen00620
Organism: Campylobacter jejuni subsp. jejuni 00-2544 (Prokaryotes > Bacteria > Campylobacterota > Campylobacter)
Projected from a reference pathway through KEGG orthologs, so not all of it need apply to this organism.
Class: Metabolism > Carbohydrate metabolism

Phosphate acetyltransferase-acetate kinase pathway, acetyl-CoA => acetate (module M00579, complete in this genome)
1. Acetyl-CoA <=> Acetyl phosphate. Acetyl-CoA + Orthophosphate <=> CoA + Acetyl phosphate (R00230, EC 2.3.1.8). Catalysed by phosphate acetyltransferase: N755_00714.
2. Acetyl phosphate <=> Acetate. ATP + Acetate <=> ADP + Acetyl phosphate (R00315, EC 2.7.2.1). Catalysed by acetate kinase: N755_00715.

Further reactions
  Pyruvate <=> Acetyl-CoA. 2 Reduced ferredoxin + Acetyl-CoA + CO2 + 2 H+ <=> 2 Oxidized ferredoxin + Pyruvate + CoA (R01196, EC 1.2.7.1, 1.2.7.11). Catalysed by 2-oxoglutarate/2-oxoacid ferredoxin oxidoreductase subunit alpha: N755_00569; 2-oxoglutarate/2-oxoacid ferredoxin oxidoreductase subunit beta: N755_00570; pyruvate-ferredoxin/flavodoxin oxidoreductase: N755_01509.
  Pyruvate <=> Acetyl-CoA. Pyruvate + CoA + Oxidized flavodoxin <=> Acetyl-CoA + CO2 + Reduced flavodoxin (R10866, EC 1.2.8.1). Catalysed by pyruvate-ferredoxin/flavodoxin oxidoreductase: N755_01509.
  (S)-Malate <=> Pyruvate + CO2. (S)-Malate + NADP+ <=> Pyruvate + CO2 + NADPH + H+ (R00216, EC 1.1.1.40). Catalysed by malate dehydrogenase (oxaloacetate-decarboxylating)(NADP+): N755_01337.
  Oxaloacetate <=> (S)-Malate. (S)-Malate + NAD+ <=> Oxaloacetate + NADH + H+ (R00342, EC 1.1.1.37). Catalysed by malate dehydrogenase: N755_00565.
  Phosphoenolpyruvate => Pyruvate. ATP + Pyruvate <=> ADP + Phosphoenolpyruvate (R00200, EC 2.7.1.40). Catalysed by pyruvate kinase: N755_00425.
  Acetate <=> Acetyl adenylate. ATP + Acetate <=> Diphosphate + Acetyl adenylate (R00316, EC 6.2.1.1). Catalysed by acetyl-CoA synthetase: N755_01565.
  Acetyl adenylate <=> Acetyl-CoA. Acetyl adenylate + CoA <=> AMP + Acetyl-CoA (R00236, EC 6.2.1.1). Catalysed by acetyl-CoA synthetase: N755_01565.
  Pyruvate => Oxaloacetate. ATP + Pyruvate + HCO3- <=> ADP + Orthophosphate + Oxaloacetate (R00344, EC 6.4.1.1). Catalysed by pyruvate carboxylase subunit A: N755_01043; pyruvate carboxylase subunit B: N755_00940.
  Acetyl-CoA => Malonyl-CoA. ATP + Acetyl-CoA + HCO3- <=> ADP + Orthophosphate + Malonyl-CoA (R00742, EC 6.4.1.2). Catalysed by acetyl-CoA carboxylase, biotin carboxylase subunit: N755_01340; acetyl-CoA carboxylase carboxyl transferase subunit alpha: N755_00474; acetyl-CoA carboxylase carboxyl transferase subunit beta: N755_00119; acetyl-CoA carboxylase biotin carboxyl carrier protein: N755_01341.
  Acetyl-CoA => alpha-Isopropylmalate. alpha-Isopropylmalate + CoA <=> Acetyl-CoA + 3-Methyl-2-oxobutanoic acid + H2O (R01213, EC 2.3.3.13). Catalysed by 2-isopropylmalate synthase: N755_00577, N755_01751.
  (R)-Lactate => Pyruvate. (R)-Lactate + Acceptor <=> Pyruvate + Reduced acceptor (R00297, EC 1.1.99.6). Catalysed by D-lactate dehydrogenase: N755_01608.
  Oxaloacetate <=> Phosphoenolpyruvate. ATP + Oxaloacetate <=> ADP + Phosphoenolpyruvate + CO2 (R00341, EC 4.1.1.49). Catalysed by phosphoenolpyruvate carboxykinase (ATP): N755_00939.
  Phosphoenolpyruvate => Pyruvate. Nucleoside triphosphate + Pyruvate <=> NDP + Phosphoenolpyruvate (R02320, EC 2.7.1.40). Catalysed by pyruvate kinase: N755_00425.
  (S)-Malate <=> Fumarate. (S)-Malate <=> Fumarate + H2O (R01082, EC 4.2.1.2). Catalysed by fumarate hydratase, class II: fumC (N755_01397).
  Fumarate => Succinate. Quinone + Succinate <=> Hydroquinone + Fumarate (R02164, EC 1.3.5.1). Catalysed by succinate dehydrogenase flavoprotein subunit: N755_01955; succinate dehydrogenase iron-sulfur subunit: frdB (N755_00443); succinate dehydrogenase subunit C: N755_00440.
  (S)-Malate <=> Oxaloacetate. (S)-Malate + FAD <=> Oxaloacetate + FADH2 (R01257, EC 1.1.5.4). Catalysed by malate dehydrogenase (quinone): N755_00426.
  (S)-Lactate <=> Pyruvate. (S)-Lactate + NAD+ <=> Pyruvate + NADH + H+ (R00703, EC 1.1.1.27). Catalysed by L-lactate dehydrogenase: N755_01167.
  Ethanol <=> Acetaldehyde. Ethanol + NADP+ <=> Acetaldehyde + NADPH + H+ (R00746, EC 1.1.1.2). Catalysed by alcohol dehydrogenase (NADP+): N755_01576.
  (R)-S-Lactoylglutathione => (R)-Lactate. (R)-S-Lactoylglutathione + H2O <=> Glutathione + (R)-Lactate (R01736, EC 3.1.2.6). Catalysed by hydroxyacylglutathione hydrolase: N755_00829.
  Methylglyoxal => Pyruvate. Methylglyoxal + NAD+ + H2O <=> Pyruvate + NADH + H+ (R00203, EC 1.2.1.22). Catalysed by lactaldehyde dehydrogenase / glycolaldehyde dehydrogenase: N755_00524.
  (S)-Lactaldehyde => (S)-Lactate. (S)-Lactaldehyde + NAD+ + H2O <=> (S)-Lactate + NADH + H+ (R01446, EC 1.2.1.22). Catalysed by lactaldehyde dehydrogenase / glycolaldehyde dehydrogenase: N755_00524.

Compounds on the reference map, across all species
Pyruvate; Acetyl-CoA; Acetate; Oxaloacetate; Succinate; Formate; Thiamin diphosphate; Phosphoenolpyruvate; Malonyl-CoA; Acetaldehyde; Fumarate; (S)-Malate; (S)-Lactate; Acetyl phosphate; (R)-Lactate; Acetoacetyl-CoA; (S)-Lactaldehyde; Ethanol; Methylglyoxal; (R)-Lactaldehyde; (R)-2-Hydroxybutane-1,2,4-tricarboxylate; (R)-2-Ethylmalate; alpha-Isopropylmalate; Acetylenedicarboxylate; (R)-S-Lactoylglutathione; 2-Hydroxyethylenedicarboxylate; 2-(alpha-Hydroxyethyl)thiamine diphosphate; Acetyl adenylate; 2-Propylmalate; Enzyme N6-(lipoyl)lysine; Enzyme N6-(dihydrolipoyl)lysine; [Dihydrolipoyllysine-residue acetyltransferase] S-acetyldihydrolipoyllysine

Modules complete in this genome
  Phosphate acetyltransferase-acetate kinase pathway, acetyl-CoA => acetate (M00579)
  Pyruvate oxidation, pyruvate => acetyl-CoA (M00307)

Related pathways
  Glycolysis / Gluconeogenesis; Citrate cycle (TCA cycle); Fatty acid biosynthesis; Alanine, aspartate and glutamate metabolism; Glycine, serine and threonine metabolism; Valine, leucine and isoleucine biosynthesis; Lysine biosynthesis; Glyoxylate and dicarboxylate metabolism; Propanoate metabolism; Butanoate metabolism; Nicotinate and nicotinamide metabolism
